aerobic respiration -- electron donor III in an organism or community that the file does not name
Subsystem of Oxford Tomato Core Model (ljs1002/Shameer-et-al-Productivity-potential-of-CAM), a genome-scale metabolic model of an organism or community that the file does not name. It holds 7 reactions and 91 genes.

- UBIQUINONE [mitochondrion innermembrane interacting with cristal space] + NADH [mitochondrion] + 5 H+ [mitochondrion] -> 4 H+ [mitochondrial intermembrane space] + UBIQUINOL [mitochondrion innermembrane interacting with cristal space] + NAD [mitochondrion]. NADH-DEHYDROG-A-RXN:NADH dehydrogenase (ubiquinone) (EC 1.6.5.3), encoded by (SOLYC10G062040.1) or (SOLYC05G046390.2) or (SOLYC08G006560.2) or (SOLYC03G061580.1) or (SOLYC10G051350.1) or (SOLYC01G109620.2) or (SOLYC07G064640.2) or (SOLYC06G075810.2) or (SOLYC02G079170.2) or (SOLYC03G096940.2) or (SOLYC02G085540.1) or (SOLYC06G036350.2) or (SOLYC03G063500.1) or (SOLYC09G091170.2) or (SOLYC10G080120.1) or (SOLYC00G125980.1) or (SOLYC07G065280.2) or (SOLYC00G094530.1) or (SOLYC02G078900.2) or (SOLYC03G007660.2) or (SOLYC10G045750.1) or (SOLYC01G110390.2) or (SOLYC03G061560.1) or (SOLYC07G054640.1) or (SOLYC11G030800.1) or (SOLYC11G005880.1) or (SOLYC10G062020.1) or (SOLYC09G009360.1) or (SOLYC08G029260.1) or (SOLYC07G054670.2) or (SOLYC11G030790.1) or (SOLYC11G056370.1) or (SOLYC00G014830.2) or (SOLYC00G126000.1) or (SOLYC12G036600.1) or (SOLYC01G086880.1) or (SOLYC10G052800.1) or (SOLYC03G019720.2) or (SOLYC00G118690.1) or (SOLYC10G045730.1) or (SOLYC02G092270.2) or (SOLYC02G011780.1) or (SOLYC00G013180.1) or (SOLYC01G022750.2) or (SOLYC12G036790.1) or (SOLYC11G070030.1) or (SOLYC03G097470.2) or (SOLYC00G231780.1) or (SOLYC08G065550.1) or (SOLYC03G061540.1) or (SOLYC10G062000.1) or (SOLYC00G013130.2) or (SOLYC10G045760.1) or (SOLYC11G011470.1) or (SOLYC08G029250.1) or (SOLYC02G087240.2) or (SOLYC00G019950.1) or (SOLYC12G036590.1) or (SOLYC11G021220.1) or (SOLYC11G030570.1) or (SOLYC00G021630.1) or (SOLYC01G007290.1) or (SOLYC08G080240.2) or (SOLYC09G064450.2) or (SOLYC06G007160.2) or (SOLYC01G065810.1) or (SOLYC04G008490.1) or (SOLYC01G020470.1) or (SOLYC11G030930.1) or (SOLYC04G080570.2) or (SOLYC00G244290.1) or (SOLYC10G018950.1) or (SOLYC05G023920.1) or (SOLYC09G065830.2) or (SOLYC10G061990.1) or (SOLYC08G065620.1) or (SOLYC10G005230.2) or (SOLYC00G013140.1) or (SOLYC00G125990.1) or (SOLYC10G008630.2) or (SOLYC01G065770.1).
- UBIQUINONE [mitochondrion innermembrane interacting with inter membrane space] + 5 H+ [mitochondrion] + NADH [mitochondrion] -> 4 H+ [cytoplasm] + NAD [mitochondrion] + UBIQUINOL [mitochondrion innermembrane interacting with inter membrane space]. NADH-DEHYDROG-A-RXN:NADH dehydrogenase (ubiquinone) (EC 1.6.5.3), encoded by (SOLYC10G062040.1) or (SOLYC05G046390.2) or (SOLYC08G006560.2) or (SOLYC03G061580.1) or (SOLYC10G051350.1) or (SOLYC01G109620.2) or (SOLYC07G064640.2) or (SOLYC06G075810.2) or (SOLYC02G079170.2) or (SOLYC03G096940.2) or (SOLYC02G085540.1) or (SOLYC06G036350.2) or (SOLYC03G063500.1) or (SOLYC09G091170.2) or (SOLYC10G080120.1) or (SOLYC00G125980.1) or (SOLYC07G065280.2) or (SOLYC00G094530.1) or (SOLYC02G078900.2) or (SOLYC03G007660.2) or (SOLYC10G045750.1) or (SOLYC01G110390.2) or (SOLYC03G061560.1) or (SOLYC07G054640.1) or (SOLYC11G030800.1) or (SOLYC11G005880.1) or (SOLYC10G062020.1) or (SOLYC09G009360.1) or (SOLYC08G029260.1) or (SOLYC07G054670.2) or (SOLYC11G030790.1) or (SOLYC11G056370.1) or (SOLYC00G014830.2) or (SOLYC00G126000.1) or (SOLYC12G036600.1) or (SOLYC01G086880.1) or (SOLYC10G052800.1) or (SOLYC03G019720.2) or (SOLYC00G118690.1) or (SOLYC10G045730.1) or (SOLYC02G092270.2) or (SOLYC02G011780.1) or (SOLYC00G013180.1) or (SOLYC01G022750.2) or (SOLYC12G036790.1) or (SOLYC11G070030.1) or (SOLYC03G097470.2) or (SOLYC00G231780.1) or (SOLYC08G065550.1) or (SOLYC03G061540.1) or (SOLYC10G062000.1) or (SOLYC00G013130.2) or (SOLYC10G045760.1) or (SOLYC11G011470.1) or (SOLYC08G029250.1) or (SOLYC02G087240.2) or (SOLYC00G019950.1) or (SOLYC12G036590.1) or (SOLYC11G021220.1) or (SOLYC11G030570.1) or (SOLYC00G021630.1) or (SOLYC01G007290.1) or (SOLYC08G080240.2) or (SOLYC09G064450.2) or (SOLYC06G007160.2) or (SOLYC01G065810.1) or (SOLYC04G008490.1) or (SOLYC01G020470.1) or (SOLYC11G030930.1) or (SOLYC04G080570.2) or (SOLYC00G244290.1) or (SOLYC10G018950.1) or (SOLYC05G023920.1) or (SOLYC09G065830.2) or (SOLYC10G061990.1) or (SOLYC08G065620.1) or (SOLYC10G005230.2) or (SOLYC00G013140.1) or (SOLYC00G125990.1) or (SOLYC10G008630.2) or (SOLYC01G065770.1).
- Succinate [mitochondrion] + UBIQUINONE [mitochondrion innermembrane interacting with inter membrane space] -> UBIQUINOL [mitochondrion innermembrane interacting with inter membrane space] + Fumarate [mitochondrion]. SUCCINATE-DEHYDROGENASE-UBIQUINONE-RXN:Succinate dehydrogenase (ubiquinone) (EC 1.3.5.1), encoded by (SOLYC04G055030.1) or (SOLYC06G073360.2) or (SOLYC04G055020.1) or (SOLYC02G085350.2) or (SOLYC11G071790.1) or (SOLYC02G092730.2) or (SOLYC02G093680.2) or (SOLYC12G088900.1) or (SOLYC06G073900.2) or (SOLYC04G079180.2).
- UBIQUINONE [mitochondrion innermembrane interacting with cristal space] + Succinate [mitochondrion] -> Fumarate [mitochondrion] + UBIQUINOL [mitochondrion innermembrane interacting with cristal space]. SUCCINATE-DEHYDROGENASE-UBIQUINONE-RXN:Succinate dehydrogenase (ubiquinone) (EC 1.3.5.1), encoded by (SOLYC04G055030.1) or (SOLYC06G073360.2) or (SOLYC04G055020.1) or (SOLYC02G085350.2) or (SOLYC11G071790.1) or (SOLYC02G092730.2) or (SOLYC02G093680.2) or (SOLYC12G088900.1) or (SOLYC06G073900.2) or (SOLYC04G079180.2).
- UBIQUINOL [mitochondrion innermembrane interacting with cristal space] + 2 Oxidized_Ferroproteins [mitochondrion] -> 2 H+ [mitochondrion] + UBIQUINONE [mitochondrion innermembrane interacting with cristal space] + 2 Reduced_Ferroproteins [mitochondrion]. RXN-6883:NIL, no gene assigned.
- 4 Reduced_Ferroproteins + 4 H+ + OXYGEN-MOLECULE -> 2 H2O + 4 Oxidized_Ferroproteins in the mitochondrion. RXN-6884:NIL, no gene assigned.
- UBIQUINOL [mitochondrion innermembrane interacting with inter membrane space] + 2 Oxidized_Ferroproteins [mitochondrion] -> 2 H+ [mitochondrion] + 2 Reduced_Ferroproteins [mitochondrion] + UBIQUINONE [mitochondrion innermembrane interacting with inter membrane space]. RXN-6883:NIL, no gene assigned.

Genes: SOLYC10G062040.1, SOLYC05G046390.2, SOLYC08G006560.2, SOLYC03G061580.1, SOLYC10G051350.1, SOLYC01G109620.2, SOLYC07G064640.2, SOLYC06G075810.2, SOLYC02G079170.2, SOLYC03G096940.2, SOLYC02G085540.1, SOLYC06G036350.2, SOLYC03G063500.1, SOLYC09G091170.2, SOLYC10G080120.1, SOLYC00G125980.1, SOLYC07G065280.2, SOLYC00G094530.1, SOLYC02G078900.2, SOLYC03G007660.2, SOLYC10G045750.1, SOLYC01G110390.2, SOLYC03G061560.1, SOLYC07G054640.1, SOLYC11G030800.1, SOLYC11G005880.1, SOLYC10G062020.1, SOLYC09G009360.1, SOLYC08G029260.1, SOLYC07G054670.2, SOLYC11G030790.1, SOLYC11G056370.1, SOLYC00G014830.2, SOLYC00G126000.1, SOLYC12G036600.1, SOLYC01G086880.1, SOLYC10G052800.1, SOLYC03G019720.2, SOLYC00G118690.1, SOLYC10G045730.1, SOLYC02G092270.2, SOLYC02G011780.1, SOLYC00G013180.1, SOLYC01G022750.2, SOLYC12G036790.1, SOLYC11G070030.1, SOLYC03G097470.2, SOLYC00G231780.1, SOLYC08G065550.1, SOLYC03G061540.1, SOLYC10G062000.1, SOLYC00G013130.2, SOLYC10G045760.1, SOLYC11G011470.1, SOLYC08G029250.1, SOLYC02G087240.2, SOLYC00G019950.1, SOLYC12G036590.1, SOLYC11G021220.1, SOLYC11G030570.1, SOLYC00G021630.1, SOLYC01G007290.1, SOLYC08G080240.2, SOLYC09G064450.2, SOLYC06G007160.2, SOLYC01G065810.1, SOLYC04G008490.1, SOLYC01G020470.1, SOLYC11G030930.1, SOLYC04G080570.2, SOLYC00G244290.1, SOLYC10G018950.1, SOLYC05G023920.1, SOLYC09G065830.2, SOLYC10G061990.1, SOLYC08G065620.1, SOLYC10G005230.2, SOLYC00G013140.1, SOLYC00G125990.1, SOLYC10G008630.2, SOLYC01G065770.1, SOLYC04G055030.1, SOLYC06G073360.2, SOLYC04G055020.1, SOLYC02G085350.2, SOLYC11G071790.1, SOLYC02G092730.2, SOLYC02G093680.2, SOLYC12G088900.1, SOLYC06G073900.2, SOLYC04G079180.2